# Cardiolipin Biosynthesis CL(i-13:0/16:0/i-16:0/23:0) (SMP0235548)

Organism: Homo sapiens
Category: Metabolite Pathway / Metabolic

## Description
Cardiolipin (CL) is an important component of the inner mitochondrial membrane where it constitutes about 20% of the total lipid composition. It is essential for the optimal function of numerous enzymes that are involved in mitochondrial energy metabolism (Wikipedia). Cardiolipin biosynthesis occurs mainly in the mitochondria, but there also exists an alternative synthesis route for CDP-diacylglycerol that takes place in the endoplasmic reticulum. This second route may supplement this pathway. All membrane-localized enzymes are coloured dark green in the image. First, dihydroxyacetone phosphate (or glycerone phosphate) from glycolysis is used by the cytosolic enzyme glycerol-3-phosphate dehydrogenase [NAD(+)] to synthesize sn-glycerol 3-phosphate. Second, the mitochondrial outer membrane enzyme glycerol-3-phosphate acyltransferase esterifies an acyl-group to the sn-1 position of sn-glycerol 3-phosphate to form 1-acyl-sn-glycerol 3-phosphate (lysophosphatidic acid or LPA). Third, the enzyme 1-acyl-sn-glycerol-3-phosphate acyltransferase converts LPA into phosphatidic acid (PA or 1,2-diacyl-sn-glycerol 3-phosphate) by esterifying an acyl-group to the sn-2 position of the glycerol backbone. PA is then transferred to the inner mitochondrial membrane to continue cardiolipin synthesis. Fourth, magnesium-dependent phosphatidate cytidylyltransferase catalyzes the conversion of PA into CDP-diacylglycerol. Fifth, CDP-diacylglycerol--glycerol-3-phosphate 3-phosphatidyltransferase synthesizes phosphatidylglycerophosphate (PGP). Sixth, phosphatidylglycerophosphatase and protein-tyrosine phosphatase dephosphorylates PGP to form phosphatidylglycerol (PG). Last, cardiolipin synthase catalyzes the synthesis of cardiolipin by transferring a phosphatidyl group from a second CDP-diacylglycerol to PG. It requires a divalent metal cation cofactor.

## Reactions among these elements
1. Dihydroxyacetone phosphate + NADH => Glycerol 3-phosphate + NAD; catalyst: Glycerol-3-phosphate dehydrogenase [NAD(+)], cytoplasmic (GPD1)
2. Isotridecanoyl-CoA + Glycerol 3-phosphate => Coenzyme A + LysoPA(i-13:0/0:0); catalyst: Glycerol-3-phosphate acyltransferase (GPAM)

## Proteins
Glycerol-3-phosphate dehydrogenase [NAD(+)], cytoplasmic (GPD1, P21695); 1-Acyl-sn-glycerol-3-phosphate acyltransferase epsilon (AGPAT5, Q9NUQ2); Phosphatidate cytidylyltransferase 2 (CDS2, O95674); CDP-diacylglycerol--glycerol-3-phosphate 3-phosphatidyltransferase, mitochondrial (PGS1, Q32NB8); Phosphatidylglycerophosphatase and protein-tyrosine phosphatase 1 (PTPMT1, Q8WUK0); Cardiolipin synthase (CRLS1, Q9UJA2); Glycerol-3-phosphate acyltransferase

## Genes in the diagram
GPAM

## Metabolites
Coenzyme A; Cytidine monophosphate; Cytidine triphosphate; Dihydroxyacetone phosphate; Glycerol 3-phosphate; Hydrogen Ion; Isotridecanoyl-CoA; LysoPA(i-13:0/0:0); NAD; NADH; PG(16:0/16:0); Phosphate; Pyrophosphate; Water

## References
PMID 16678169, PMID 21173190, PMID 22409430, PMID 16460752, PMID 24549054, PMID 7772607, PMID 14702039, PMID 17974005